# Biotin metabolism - Pseudoalteromonas sp. APM04
KEGG pathway psad00780
Organism: Pseudoalteromonas sp. APM04 (Prokaryotes > Bacteria > other Gammaproteobacteria > Pseudoalteromonas)
Projected from a reference pathway through KEGG orthologs, so not all of it need apply to this organism.
Only part of this genome's gene assignments is listed here.
Class: Metabolism > Metabolism of cofactors and vitamins

[Reactions]
Malonyl-[acp] methyl ester => 3-Ketoglutaryl-[acp] methyl ester. Malonyl-[acp] methyl ester + Malonyl-[acyl-carrier protein] <=> 3-Ketoglutaryl-[acp] methyl ester + CO2 + Acyl-carrier protein (R10115, EC 2.3.1.179, 2.3.1.41). Catalysed by 3-oxoacyl-[acyl-carrier-protein] synthase I: fabB (MTP24_04815); 3-oxoacyl-[acyl-carrier-protein] synthase II: fabF (MTP24_09505).
Glutaryl-[acp] methyl ester => 3-Ketopimeloyl-[acp] methyl ester. Glutaryl-[acp] methyl ester + Malonyl-[acyl-carrier protein] <=> 3-Ketopimeloyl-[acp] methyl ester + CO2 + Acyl-carrier protein (R10119, EC 2.3.1.179, 2.3.1.41). Catalysed by 3-oxoacyl-[acyl-carrier-protein] synthase I: fabB; 3-oxoacyl-[acyl-carrier-protein] synthase II: fabF.
Pimeloyl-[acyl-carrier protein] methyl ester => Pimeloyl-[acyl-carrier protein]. Pimeloyl-[acyl-carrier protein] methyl ester + H2O <=> Pimeloyl-[acyl-carrier protein] + Methanol (R09725, EC 3.1.1.85). Catalysed by pimeloyl-[acyl-carrier protein] methyl ester esterase: bioH (MTP24_00985).
